Parabacteroides merdae ATCC 43184 (medlocklab/iterative_pfba): Primary bile acid biosynthesis
Organism: Parabacteroides merdae ATCC 43184
6 reactions and 5 genes.
The model file names no subsystems; reactions are grouped by the subsystem or pathway that their identifiers have in BiGG, VMH, KEGG or MetaCyc, so a group may be only a fragment of its pathway.

1. chenodeoxycholoyltaurine amidohydrolase (rxn02796_c), EC 3.5.1.24, 3.5.1.74
   H2O + Taurochenodeoxycholate <=> Taurine + Chenodiol  (cytosol)
   Genes: 411477_._4_._peg_._1153 or 411477_._4_._peg_._1532 or 411477_._4_._peg_._840

2. Taurocholate amidohydrolase (rxn02015_c), EC 3.5.1.24
   H2O + Taurocholate <=> Taurine + Cholate  (cytosol)
   Genes: 411477_._4_._peg_._1153 or 411477_._4_._peg_._1532 or 411477_._4_._peg_._840

3. Glycocholate amidohydrolase (rxn04068_c), EC 3.5.1.24
   H2O + Glycocholate <=> Glycine + Cholate  (cytosol)
   Genes: 411477_._4_._peg_._1153 or 411477_._4_._peg_._1532 or 411477_._4_._peg_._840

4. Glycochenodeoxycholate amidohydrolase (rxn02795_c), EC 3.5.1.24
   H2O + Glycochenodeoxycholate <=> Glycine + Chenodiol  (cytosol)
   Genes: 411477_._4_._peg_._1153 or 411477_._4_._peg_._1532 or 411477_._4_._peg_._840

5. 3alpha,7alpha,12alpha-trihydroxy-5beta-cholanoyl-CoA:propanoyl-CoA C-acyltransferase (rxn02639_c), EC 2.3.1.176
   Propionyl-CoA + Choloyl-CoA <=> CoA + 3alpha,7alpha,12alpha-Trihydroxy-5beta-24-oxocholestanoyl-CoA  (cytosol)
   Genes: 411477_._4_._peg_._2865 or 411477_._4_._peg_._721

6. Propanoyl-CoA:acetyl-CoA C-acyltransferase (rxn14138_c), EC 2.3.1.176
   Propionyl-CoA + Chenodeoxycholoyl-CoA <=> CoA + 3alpha,7alpha-Dihydroxy-5beta-24-oxocholestanoyl-CoA  (cytosol)
   Genes: 411477_._4_._peg_._2865 or 411477_._4_._peg_._721

Genes: 411477_._4_._peg_._1153, 411477_._4_._peg_._1532, 411477_._4_._peg_._840, 411477_._4_._peg_._2865, 411477_._4_._peg_._721